One subsystem of Lactobacillus reuteri MM4-1A (opencobra/cobratoolbox), a genome-scale metabolic model of Limosilactobacillus reuteri MM4-1A: 4 reactions and 4 genes.

- glucosyl-inner core oligosaccharide lipid A + UDPglucose -> galactosyl-glucosyl-inner core oligosaccharide lipid A + H+ + UDP in the cytosol. galactosyltransferase I (LPS core synthesis), encoded by 548485.3.peg.893.
- glucosyl-galactosyl-glucosyl-inner core oligosaccharide lipid A + UDPglucose -> glucosyl-glucosyl-galactosyl-glucosyl-inner core oligosaccharide lipid A + H+ + UDP in the cytosol. glucosyltransferase III (LPS core synthesis), encoded by 548485.3.peg.1279.
- phosphate + Sucrose <-> D-Fructose + D-Glucose 1-phosphate in the cytosol. Glucosyltransferase IV, reversible, encoded by 548485.3.peg.722.
- dTDP-4-dehydro-6-deoxy-L-mannose(2-) + H+ + NADPH <-> dTDP-L-rhamnose + NADP+ in the cytosol. dTDP-4-dehydrorhamnose reductase, reversible, encoded by 548485.3.peg.942.

Genes: 548485.3.peg.893, 548485.3.peg.1279, 548485.3.peg.722, 548485.3.peg.942

Subsystem: Lipopolysaccharide biosynthesis